Biosynthesis of unsaturated fatty acids in Mycobacterium intermedium
Subsystem of 28445.10 (emmamglass/ProbioticsAndWomensHealth), a genome-scale metabolic model of Mycobacterium intermedium. It holds 5 reactions and 54 genes.
The model file names no subsystems; reactions are grouped by the subsystem or pathway that their identifiers have in BiGG, VMH, KEGG or MetaCyc, so a group may be only a fragment of its pathway.
Gene identifiers with a prefix, such as pko:PKOR_18575, appear to be sequence matches in KEGG and can belong to other species.

1. rxn07573, EC 1.1.1.-
   3-Oxostearoyl-CoA + NADPH + H+ ⇌ 3-Hydroxystearoyl-CoA + NADP  (cytosol)
   Genes: pko:PKOR_18575 or mli:MULP_05306 or cpi:Cpin_1337 or rer:RER_51740 or bgf:BC1003_1326 or bug:BC1001_1012 or fis:FIS3754_28700 or mchi:AN480_09860 or zpr:ZPR_2616 or nmk:CHR53_22240 or mit:OCO_14910 or lfa:LFA_3654 or mpa:MAP_0603 or pmar:B0X71_17280 or mav:MAV_1572 or chon:NIES4102_33450 or sclf:BB341_01470 or mro:MROS_1365 or bts:Btus_1586 or pmad:BAY61_15975 or halj:G9465_05570 or mfj:MFLOJ_21460 or rha:RHA1_ro05791 or mno:Mnod_3437 or mmi:MMAR_0306 or cjt:EG359_20130 or mgi:Mflv_2071 or hqi:H9L05_06265 or mmal:CKJ54_03775 or mmi:MMAR_2633 or mthn:4412656_03754 or amd:AMED_4941 or mmar:MODMU_1763 or cthm:CFE_0983 or mkr:MKOR_21940 or pacr:FXN63_23980 or dei:C4375_01945 or pbm:CL52_00660 or mthn:4412656_03749 or actn:L083_3764 or msa:Mycsm_04166 or mchi:AN480_09665 or ddr:Deide_05550 or dwd:DSCW_59060 or mav:MAV_5255 or mkn:MKAN_16780 or sma:SAVERM_7259 or bja:bll1230 or mmal:CKJ54_08635 or dgo:DGo_CA1162 or tbh:Tbon_01310

2. rxn07725, EC 4.2.1.-
   (6Z,9Z,12Z,15Z,18Z,21Z)-3-Hydroxytetracosahexa-6,9,12,15,18,21- enoyl-CoA ⇌ (2E,6Z,9Z,12Z,15Z,18Z,21Z)-Tetracosahepta-2,6,9,12,15,18,21-enoyl- CoA + H2O  (cytosol)
   Genes: mhad:B586_05760

3. rxn07724, EC 1.3.3.6
   (2E,6Z,9Z,12Z,15Z,18Z,21Z)-Tetracosahepta-2,6,9,12,15,18,21-enoyl- CoA + FADH2 → (6Z,9Z,12Z,15Z,18Z,21Z)-Tetracosahexaenoyl-CoA + FAD  (cytosol)
   Genes: cdo:CDOO_09020 or mshg:MSG_03314

4. rxn07741, EC 4.2.1.-
   (6Z,9Z,12Z,15Z,18Z)-3-Hydroxytetracosapenta-6,9,12,15,18-enoyl-CoA ⇌ (2E,6Z,9Z,12Z,15Z,18Z)-Tetracosahexa-2,6,9,12,15,18-enoyl-CoA + H2O  (cytosol)
   Genes: mhad:B586_05760

5. rxn07740, EC 1.3.3.6
   (2E,6Z,9Z,12Z,15Z,18Z)-Tetracosahexa-2,6,9,12,15,18-enoyl-CoA + FADH2 → (6Z,9Z,12Z,15Z,18Z)-Tetracosapentaenoyl-CoA + FAD  (cytosol)
   Genes: cdo:CDOO_09020 or mshg:MSG_03314